Fructose and mannose metabolism in an organism or community that the file does not name
Subsystem of SRR9205890.asm1 (Gibbons-Lab/2021_microbiome_course_data), a genome-scale metabolic model of an organism or community that the file does not name. It holds 7 reactions and 7 genes.
The model file names no subsystems; reactions are grouped by the subsystem or pathway that their identifiers have in BiGG, VMH, KEGG or MetaCyc, so a group may be only a fragment of its pathway.

- ATP + D-Galactose => ADP + D-Galactose 6-phosphate + H+ in the cytosol. A6PAG, no gene assigned.
- CTP + D-Fructose 6-phosphate => CDP + D-Fructose 1,6-bisphosphate + H+ in the cytosol. CD6P, encoded by k141_28_282.
- D-Fructose 1-phosphate <=> Dihydroxyacetone phosphate + D-Glyceraldehyde in the cytosol. D Fructose 1 phosphate D glyceraldehyde 3 phosphate lyase (EC 4.1.2.13), encoded by k141_27_5.
- D-Fructose 6-phosphate + ITP => D-Fructose 1,6-bisphosphate + H+ + IDP in the cytosol. ID6P, encoded by k141_28_282.
- GTP + H+ + D-Mannose 1-phosphate => GDP-D-mannose + Diphosphate in the cytosol. Mannose 1 phosphate guanylyltransferase (EC 2.7.7.13), encoded by k141_10_310 or k141_25_86 or k141_28_205.
- Nicotinamide adenine dinucleotide + D-Sorbitol => D-Fructose + H+ + Nicotinamide adenine dinucleotide - reduced in the cytosol. D sorbitol dehydrogenase  D fructose producing (EC 1.1.1.14, 1.1.1.15), encoded by k141_15_52 or k141_25_175.
- D-Fructose 6-phosphate + UTP => D-Fructose 1,6-bisphosphate + H+ + UDP in the cytosol. UTP:D-fructose-6-phosphate 1-phosphotransferase EC:2.7.1.11, encoded by k141_28_282.